A KEGG organism pathway
Organism: Polaribacter sp. ALD11 (Prokaryotes > Bacteria > Bacteroidota > Polaribacter)
The steps and any description are KEGG's general ones. This genome's genes are matched to them by orthology.
Only part of this genome's gene assignments is listed here.

[Genes]
* CW731_13895: phospho-N-acetylmuramoyl-pentapeptide-transferase [K01000; EC 2.7.8.13]
* alr (CW731_08365): alanine racemase [K01775; EC 5.1.1.1]
* CW731_07010: D-alanine--D-alanine ligase [K01921; EC 6.3.2.4]
* CW731_07890: UDP-N-acetylmuramoyl-tripeptide--D-alanyl-D-alanine ligase [K01929; EC 6.3.2.10]
* murG (CW731_13910): undecaprenyldiphospho-muramoylpentapeptide beta-N-acetylglucosaminyltransferase [K02563; EC 2.4.1.227]
* CW731_08310: D-alanyl-D-alanine carboxypeptidase [K07260; EC 3.4.17.14]
* CW731_07365: peptidase M15 [K08641; EC 3.4.13.22]

This pathway is Vancomycin resistance - Polaribacter sp. ALD11.
KEGG pathway poa01502
Class: Human Diseases > Drug resistance: antimicrobial

Vancomycin (VCM) is a glycopeptide antibiotic agent that inhibits the synthesis of peptidolgycan in the production of bacterial cell walls. It is active in most Gram-positive bacteria and acts by binding to the D-Ala-D-Ala C-terminus of pentapeptide, thus blocking the addition of subunits to the peptidoglycan backbone. The resistance to VCM was first described among enterococci in the late 1980s in Europe. Subsequently, vancomycin-resistant enteococci (VRE) have been observed in many countries. The genes encoding resistance are carried on plasmids that can tranfer themselves from cell to cell and on tranponsons that can jump from plamids to the chromosome. Up to now, at least six resistance operon types are characterized, namely VanA, VanB, VanC, VanD, VanE and VanG. The VanA and VanB operons are detected on plasmids or in the chromosome, whereas the rest are found in the chromosome. In addition, Streptomyces, which is non-pathogenic, non-glycopeptide-producing actinomycete, also shows high-level resistance to VCM. In Streptomyces, novel genes (vanK and vanJ) are characterized with no counterparts found in the resistance clusters of pathogenic bacteria. The expression of vancomycin resistance pathway is induced by the VanS-VanR two component system, and D-Ala-D-Lac or D-Ala-D-Ser dipsipeptides are formed in place of D-Ala-D-Ala dipeptide. Thus, VCM cannot bind to pentadepsipeptide[D-Lac] or pentadepsipeptide[D-Ser]. The D-Ala-D-Lac variation shows high levels of resistance to VCM, especially in VanA type, wheras the D-Ala-D-Ser variation shows low levels of resistance. The modified pepidoglycan can interact with cross-linking enzymes (PBPs), thus cell wall is successfully formed.
